One subsystem of Path2Models BMID000000140277, a genome-scale metabolic model of Streptomyces violaceusniger Tu 4113: 6 reactions and 13 genes.
The model assigns no subsystems; reactions are grouped by the KEGG pathway of their KEGG reaction, so a group may be only a fragment of its pathway. Arrows are two-way because the pipeline did not curate directions.

reaction | equation | compartment | EC | gene rule | PMID
Donor:hydrogen-peroxide oxidoreductase | 4-hydroxycinnamyl alcohol <=> p-hydroxyphenyl lignin | intracellular | 1.11.1.21, 1.11.1.7 | Strvi_3279 | -
Donor:hydrogen-peroxide oxidoreductase | coniferol <=> guaiacyl lignin | intracellular | 1.11.1.21, 1.11.1.7 | Strvi_3279 | -
Donor:hydrogen-peroxide oxidoreductase | sinapyl alcohol <=> syringal lignin | intracellular | 1.11.1.21, 1.11.1.7 | Strvi_3279 | -
beta-D-Glucosyl-2-coumarinate glucohydrolase | H2O + cis-beta-D-glucosyl-2-hydroxycinnamate <=> cis-2-coumarate + D-glucopyranose | intracellular | 3.2.1.21 | Strvi_2013 or Strvi_3248 or Strvi_3868 or Strvi_3886 or Strvi_4545 or Strvi_4546 or Strvi_5226 or Strvi_7548 or Strvi_7670 or Strvi_8137 | -
trans-Cinnamate:CoA ligase (AMP-forming) | diphosphate(3-) + AMP + (E)-cinnamoyl-CoA(4-) <=> CoA + ATP + (2E)-3-phenylprop-2-enoate | intracellular | 6.2.1.-, 6.2.1.12 | MetaCyc_GHK6_4227_MONOMER | -
L-phenylalanine ammonia-lyase (trans-cinnamate-forming) | NH4(+) + (2E)-3-phenylprop-2-enoate <=> L-phenylalanine | intracellular | 4.3.1.24, 4.3.1.25, 4.3.1.5 | MetaCyc_GHK6_8294_MONOMER | -

Subsystem: Phenylpropanoid biosynthesis